4 hydroxyphenylacetate catabolism in an organism or community that the file does not name
Subsystem of SRR9206489.asm1 (Gibbons-Lab/2021_microbiome_course_data), a genome-scale metabolic model of an organism or community that the file does not name. It holds 5 reactions and 1 gene.
The model file names no subsystems; reactions are grouped by the subsystem or pathway that their identifiers have in BiGG, VMH, KEGG or MetaCyc, so a group may be only a fragment of its pathway.

1. 4 hydroxyphenylacetate 3 monooxygenase FADH2 (4HOXPACMOF), EC 1.14.14.9
   4-Hydroxyphenylacetate + Flavin adenine dinucleotide reduced + O2 → 3-4-Dihydroxyphenylacetate + Flavin adenine dinucleotide oxidized + H2O  (cytosol)

2. 3 4 dihydroxyphenylacetate 2 3 dioxygenase (DHPDO), EC 1.13.11.15
   3-4-Dihydroxyphenylacetate + O2 → 2-Hydroxy-5-carboxymethylmuconate-Semialdehyde + H+  (cytosol)

3. 4 carboxy 2 hydroxymuconate 6 semialdehyde dehydrogenase (CMCMSAD), EC 1.1.1.312, 1.2.1.60
   2-Hydroxy-5-carboxymethylmuconate-Semialdehyde + H2O + Nicotinamide adenine dinucleotide → 5-Carboxymethyl-2-hydroxymuconate + 2 H+ + Nicotinamide adenine dinucleotide - reduced  (cytosol)

4. 5 carboxymethyl 2 hydroxymuconate delta isomerase (CMHMI), EC 5.3.3.10
   5-Carboxymethyl-2-hydroxymuconate → 5-Carboxy-2-oxohept-3-enedioate  (cytosol)

5. 5 carboxy 2 oxohept 3 enedioate decarboxylation (OPTCCL)
   5-Carboxy-2-oxohept-3-enedioate + H+ → 2-Hydroxyhepta-2-4-dienedioate + CO2  (cytosol)
   Genes: k141_47_51